One subsystem of Path2Models BMID000000142686, a genome-scale metabolic model of Chlamydia trachomatis L2b/Ams5: 8 reactions and 5 genes.
The model assigns no subsystems; reactions are grouped by the KEGG pathway of their KEGG reaction, so a group may be only a fragment of its pathway. Arrows are two-way because the pipeline did not curate directions.

reaction | equation | compartment | EC | gene rule | PMID
citrate hydro-lyase (cis-aconitate-forming) | H2O + cis-aconitate(3-) ⇌ citrate | intracellular | 4.2.1.3, 4.2.1.4 | - | -
acetyl-CoA:oxaloacetate C-acetyltransferase (thioester-hydrolysing) | H2O + acetyl-CoA(4-) + oxaloacetate ⇌ H(+) + CoA + citrate | intracellular | 2.3.3.1, 2.3.3.3, 4.1.3.7 | - | -
10-Formyltetrahydrofolate amidohydrolase | H2O + 10-formyltetrahydrofolate(2-) ⇌ H(+) + formate + (6S)-5,6,7,8-tetrahydrofolate | intracellular | 3.5.1.10 | - | -
5,10-Methylenetetrahydrofolate:glycine hydroxymethyltransferase | (6R)-5,10-methylenetetrahydrofolate + H2O + glycine ⇌ L-serine + (6S)-5,6,7,8-tetrahydrofolate | intracellular | 2.1.2.1 | L2BAMS5_00451 or MetaCyc_GJU4_458_MONOMER | -
L-Serine:glyoxylate aminotransferase | L-serine + glyoxylate ⇌ glycine + 3-hydroxypyruvate | intracellular | 2.6.1.45 | L2BAMS5_00451 | -
glycine synthase | glycine + (6S)-5,6,7,8-tetrahydrofolate + NAD(+) ⇌ NADH(2-) + CO(2) + NH4(+) + (6R)-5,10-methylenetetrahydrofolate | intracellular | 1.4.4.2, 1.8.1.4, 2.1.2.10 | L2BAMS5_00288 or MetaCyc_GJU4_588_MONOMER | -
(S)-malate:NAD+ oxidoreductase | H(+) + NADH(2-) + oxaloacetate ⇌ NAD(+) + (S)-malate | intracellular | 1.1.1.299, 1.1.1.37, 1.1.1.38 | L2BAMS5_00390 | -
hydrogen-peroxide:hydrogen-peroxide oxidoreductase | 2 H2O + dioxygen ⇌ 2 hydrogen peroxide | intracellular | 1.11.1.21, 1.11.1.6 | - | -

Genes: L2BAMS5_00390, L2BAMS5_00451, MetaCyc_GJU4_458_MONOMER, L2BAMS5_00288, MetaCyc_GJU4_588_MONOMER

Subsystem: Glyoxylate and dicarboxylate metabolism